Organism: Mus musculus
Category: Metabolic

## Summary
A triglyceride (TG, triacylglycerol, TAG, or triacylglyceride) is an ester derived from glycerol and three fatty acids. Triglycerides are the main constituents of body fat in humans and other animals, as well as vegetable fat. They are also present in the blood to enable the bidirectional transference of adipose fat and blood glucose from the liver, and are a major component of human skin oils (Wikipedia). De novo biosynthesis of triglycerides is also known as the phosphatidic acid pathway, and it is mainly associated with the liver and adipose tissue. All membrane-localized enzymes are coloured dark green in the image. First, dihydroxyacetone phosphate (or glycerone phosphate) from glycolysis is used by the cytosolic enzyme glycerol-3-phosphate dehydrogenase [NAD(+)] to synthesize sn-glycerol 3-phosphate. Second, the mitochondrial outer membrane enzyme glycerol-3-phosphate acyltransferase esterifies an acyl-group to the sn-1 position of sn-glycerol 3-phosphate to form 1-acyl-sn-glycerol 3-phosphate (lysophosphatidic acid or LPA). The next three steps are localized to the endoplasmic reticulum membrane. The enzyme 1-acyl-sn-glycerol-3-phosphate acyltransferase converts LPA into phosphatidic acid (1,2-diacyl-sn-glycerol 3-phosphate) by esterifying an acyl-group to the sn-2 position of the glycerol backbone. Next, magnesium-dependent phosphatidate phosphatase catalyzes the conversion of phosphatidic acid into diacylglycerol. Last, the enzyme diacylglycerol O-acyltransferase synthesizes triacylglycerol from diacylglycerol and a fatty acyl-CoA.

## Reactions
1. NADH + Dihydroxyacetone phosphate + Hydrogen Ion => NAD + Glycerol 3-phosphate; catalysed by Glycerol-3-phosphate dehydrogenase [NAD(+)], cytoplasmic (Gpd1)
2. Tetradecanoyl-CoA + Glycerol 3-phosphate => Coenzyme A + LPA(14:0/0:0); catalysed by Glycerol-3-phosphate acyltransferase 1, mitochondrial (Gpam)
3. Transport: LPA(14:0/0:0) [Mitochondrial Outer Membrane] => LPA(14:0/0:0) [Endoplasmic Reticulum Membrane]
4. Oleoyl-CoA + LPA(14:0/0:0) => Coenzyme A + PA(14:0/18:1(9Z)); catalysed by 1-acyl-sn-glycerol-3-phosphate acyltransferase beta (Agpat2)
5. Water + PA(14:0/18:1(9Z)) => DG(14:0/18:1(9Z)/0:0) + Phosphate; catalysed by Phosphatidate phosphatase LPIN1 (Lpin1)
6. Docosahexaenoyl-CoA + DG(14:0/18:1(9Z)/0:0) => Coenzyme A + TG(14:0/18:1(9Z)/22:6(4Z,7Z,10Z,13Z,16Z,19Z)); catalysed by Diacylglycerol O-acyltransferase 1 (Dgat1)

## Linked pathways
Glycolysis via Dihydroxyacetone phosphate

## Proteins
Diacylglycerol O-acyltransferase 1 (Dgat1, Q9Z2A7); Glycerol-3-phosphate acyltransferase 1, mitochondrial (Gpam, Q61586); Phosphatidate phosphatase LPIN1 (Lpin1, Q91ZP3); 1-acyl-sn-glycerol-3-phosphate acyltransferase beta (Agpat2, Q8K3K7); Glycerol-3-phosphate dehydrogenase [NAD(+)], cytoplasmic (Gpd1, P13707)

## Metabolites
Coenzyme A; DG(14:0/18:1(9Z)/0:0); Dihydroxyacetone phosphate; Docosahexaenoyl-CoA; Glycerol 3-phosphate; Hydrogen Ion; LPA(14:0/0:0); NAD; NADH; Oleoyl-CoA; PA(14:0/18:1(9Z)); Phosphate; TG(14:0/18:1(9Z)/22:6(4Z,7Z,10Z,13Z,16Z,19Z)); Tetradecanoyl-CoA; Water

Pathway: De Novo Triacylglycerol Biosynthesis TG(14:0/18:1(9Z)/22:6(4Z,7Z,10Z,13Z,16Z,19Z)) (SMP0064102, PW065112)